Gut microbiome atlas model msp_0163: Benzoate degradation
Organism: Firmicutes bacterium CAG:227 (metagenomic species pangenome msp_0163)
8 reactions.
The model file names no subsystems; reactions are grouped by the subsystem or pathway that their identifiers have in BiGG, VMH, KEGG or MetaCyc, so a group may be only a fragment of its pathway.

1. 4-hydroxybenzoate,NADH:oxygen oxidoreductase (3-hydroxylating), EC 1.14.13.2, 1.14.13.33
   NADPH + O2 + H+ + 4-Hydroxybenzoate => H2O + NADP + Protocatechuate  (cytosol)

2. Protocatechuate:oxygen 3,4-oxidoreductase (decyclizing), EC 1.13.11.3
   O2 + Protocatechuate => 2 H+ + 3-Carboxy-cis,cis-muconate  (cytosol)

3. 2-Carboxy-2,5-dihydro-5-oxofuran-2-acetate lyase (decyclizing), EC 5.5.1.2
   4-Carboxymuconolactone <=> H+ + 3-Carboxy-cis,cis-muconate  (cytosol)

4. (S)-3-Hydroxybutanoyl-CoA:NADP+ oxidoreductase, EC 1.1.1.157
   NADPH + H+ + Acetoacetyl-CoA => NADP + (S)-3-Hydroxybutyryl-CoA  (cytosol)

5. 2-hydroxymuconic semi-aldehyde, EC 3.7.1.9
   H2O + 2-Hydroxymuconic semialdehyde => Formate + H+ + Oxopent-4-enoate  (cytosol)

6. 4-Carboxymuconolactone carboxy-lyase, EC 4.1.1.44
   H+ + 4-Carboxymuconolactone <=> CO2 + 3-oxoadipate-enol-lactone  (cytosol)

7. 4-Carboxymethylbut-3-en-4-olide enol-lactonohydrolase, EC 3.1.1.24
   H2O + 3-oxoadipate-enol-lactone => H+ + 3-Oxoadipate  (cytosol)

8. Succinyl-CoA:3-oxoadipate CoA-transferase, EC 2.8.3.6
   Succinyl-CoA + 3-Oxoadipate <=> Succinate + 3-Oxoadipyl-CoA  (cytosol)